Reactions with no subsystem in Rhodobacter sphaeroides (strain ATCC 17023 / 2.4.1 / NCIB 8253 / DSM 158) (part 2 of 6)
Subsystem of Path2Models BMID000000140612, a genome-scale metabolic model of Rhodobacter sphaeroides (strain ATCC 17023 / 2.4.1 / NCIB 8253 / DSM 158). It holds 880 reactions and 617 genes.

133. MNXR37828_i, EC 1.14.13.-
   3 H(+) + NADP(+) + divinyl protochlorophyllide a <=> NADPH + 131-oxo-magnesium-protoporphyrin IX 13-monomethyl ester  (intracellular)
   Genes: MetaCyc_GJAS_1938_MONOMER

134. MNXR37827_i, EC 1.14.13.-
   3 H(+) + NADP(+) + 131-oxo-magnesium-protoporphyrin IX 13-monomethyl ester <=> NADPH + 131-hydroxy-magnesium-protoporphyrin IX 13-monomethyl ester  (intracellular)
   Genes: MetaCyc_GJAS_1938_MONOMER

135. MNXR52397_i, EC 1.14.13.-
   H2O + NADPH + magnesium-protoporphyrin IX 13-monomethyl ester <=> 3 H(+) + NADP(+) + 131-hydroxy-magnesium-protoporphyrin IX 13-monomethyl ester  (intracellular)
   Genes: MetaCyc_GJAS_1938_MONOMER

136. MNXR63284_i, EC 1.1.1.36
   H(+) + NADPH + acetoacetyl-CoA <=> (R)-3-hydroxybutanoyl-CoA(4-) + NADP(+)  (intracellular)
   Genes: MetaCyc_GJAS_4037_MONOMER

137. MNXR63991_i, EC 2.3.1.-
   CoA + a poly-β-hydroxybutyrate <=> (R)-3-hydroxybutanoyl-CoA(4-) + a poly-β-hydroxybutyrate  (intracellular)
   Genes: MetaCyc_GJAS_2042_MONOMER

138. MNXR61633_i, EC 3.1.1.75
   (R)-3-hydroxybutanoate + a poly-β-hydroxybutyrate <=> H2O + a poly-β-hydroxybutyrate  (intracellular)
   Genes: MetaCyc_GJAS_4008_MONOMER

139. MNXR62894_i, EC 1.1.1.36
   H(+) + 3-oxo-fatty acyl-CoA(4-) + NADPH <=> NADP(+) + a (3R)-3-hydroxyacyl-CoA  (intracellular)
   Genes: MetaCyc_GJAS_4037_MONOMER

140. MNXR22911_i, EC 4.2.1.119
   H2O + a trans-2-enoyl-CoA <=> a (3R)-3-hydroxyacyl-CoA  (intracellular)
   Genes: MetaCyc_GJAS_3127_MONOMER or MetaCyc_GJAS_2935_MONOMER

141. MNXR22956_i, EC 4.2.1.17
   a cis-2-enoyl-CoA + H2O <=> a (3R)-3-hydroxyacyl-CoA  (intracellular)
   Genes: MetaCyc_GJAS_3127_MONOMER or MetaCyc_GJAS_2935_MONOMER or MetaCyc_GJAS_1806_MONOMER or MetaCyc_GJAS_2588_MONOMER or MetaCyc_GJAS_3022_MONOMER

142. MNXR23894_i
   H(+) + a cis-vaccen-2-enoyl-[acp] + NADPH <=> a cis-vaccenoyl-[acp] + NADP(+)  (intracellular)

143. MNXR37890_i, EC 3.1.2.14
   H(+) + cis-vaccenate + holo-[acyl-carrier protein] <=> a cis-vaccenoyl-[acp] + H2O  (intracellular)

144. MNXR62624_i, EC 1.1.1.36
   H(+) + β-ketovaleryl-CoA + NADPH <=> (R)-3-hydroxyvaleryl-CoA + NADP(+)  (intracellular)

145. MNXR3146_i, EC 1.1.1.86
   H(+) + (S)-2-hydroxy-2-ethyl-3-oxobutanoate + NADPH <=> (2R,3R)-2,3-dihydroxy-3-methylpentanoate + NADP(+)  (intracellular)
   Genes: MetaCyc_GJAS_459_MONOMER

146. MNXR62989_i, EC 1.1.1.100
   H(+) + NADPH + 3-oxo-docosapentaenoyl-CoA <=> NADP(+) + 3-hydroxy-docosapentaenoyl-CoA  (intracellular)
   Genes: MetaCyc_GJAS_2272_MONOMER or MetaCyc_GJAS_4109_MONOMER or MetaCyc_GJAS_3198_MONOMER or MetaCyc_GJAS_988_MONOMER or MetaCyc_GJAS_1080_MONOMER or MetaCyc_GJAS_1156_MONOMER or MetaCyc_GJAS_2415_MONOMER or MetaCyc_GJAS_3994_MONOMER or MetaCyc_GJAS_4028_MONOMER

147. MNXR23861_i, EC 1.1.1.100
   H(+) + NADPH + an acetoacetyl-[acp] <=> NADP(+) + a (R)-3-hydroxybutanoyl-[acp]  (intracellular)
   Genes: MetaCyc_GJAS_2272_MONOMER or MetaCyc_GJAS_4109_MONOMER or MetaCyc_GJAS_3198_MONOMER or MetaCyc_GJAS_865_MONOMER or MetaCyc_GJAS_988_MONOMER or MetaCyc_GJAS_1080_MONOMER or MetaCyc_GJAS_1156_MONOMER or MetaCyc_GJAS_2415_MONOMER or MetaCyc_GJAS_3994_MONOMER or MetaCyc_GJAS_4028_MONOMER

148. MNXR20006_i, EC 4.2.1.59
   H2O + a crotonyl-[acp] <=> a (R)-3-hydroxybutanoyl-[acp]  (intracellular)
   Genes: MetaCyc_GJAS_865_MONOMER

149. MNXR62733_i, EC 1.1.1.100
   H(+) + NADPH + 3-oxo-eicosatrienoyl-CoA <=> NADP(+) + 3-hydroxy-eicosatrienoyl-CoA  (intracellular)
   Genes: MetaCyc_GJAS_2272_MONOMER or MetaCyc_GJAS_4109_MONOMER or MetaCyc_GJAS_3198_MONOMER or MetaCyc_GJAS_988_MONOMER or MetaCyc_GJAS_1080_MONOMER or MetaCyc_GJAS_1156_MONOMER or MetaCyc_GJAS_2415_MONOMER or MetaCyc_GJAS_3994_MONOMER or MetaCyc_GJAS_4028_MONOMER

150. MNXR64086_i, EC 1.1.1.100
   H(+) + a cis-delta17-3-oxo-C36:1-[acp] + NADPH <=> a cis-delta17-3-hydroxyC36:1-[acp] + NADP(+)  (intracellular)
   Genes: MetaCyc_GJAS_4109_MONOMER or MetaCyc_GJAS_3198_MONOMER or MetaCyc_GJAS_988_MONOMER or MetaCyc_GJAS_1080_MONOMER or MetaCyc_GJAS_1156_MONOMER or MetaCyc_GJAS_2415_MONOMER or MetaCyc_GJAS_3994_MONOMER or MetaCyc_GJAS_4028_MONOMER

151. MNXR23864_i, EC 1.1.1.100
   H(+) + NADPH + a 3-oxo-hexanoyl-[acp] <=> an (R)-3-hydroxyhexanoyl-[acp] + NADP(+)  (intracellular)
   Genes: MetaCyc_GJAS_4109_MONOMER or MetaCyc_GJAS_3198_MONOMER or MetaCyc_GJAS_865_MONOMER or MetaCyc_GJAS_988_MONOMER or MetaCyc_GJAS_1080_MONOMER or MetaCyc_GJAS_1156_MONOMER or MetaCyc_GJAS_2415_MONOMER or MetaCyc_GJAS_3994_MONOMER or MetaCyc_GJAS_4028_MONOMER

152. MNXR23865_i, EC 4.2.1.59
   H2O + a trans hex-2-enoyl-[acp] <=> an (R)-3-hydroxyhexanoyl-[acp]  (intracellular)

153. MNXR20969_i, EC 1.1.1.100
   H(+) + a 3-oxo-cis-Δ9-hexadecenoyl-[acp] + NADPH <=> a 3R-hydroxy cis Δ9-hexadecenoyl-[acp] + NADP(+)  (intracellular)
   Genes: MetaCyc_GJAS_4109_MONOMER or MetaCyc_GJAS_3198_MONOMER or MetaCyc_GJAS_988_MONOMER or MetaCyc_GJAS_1080_MONOMER or MetaCyc_GJAS_1156_MONOMER or MetaCyc_GJAS_2415_MONOMER or MetaCyc_GJAS_3994_MONOMER or MetaCyc_GJAS_4028_MONOMER

154. MNXR20970_i, EC 4.2.1.59
   a 3R-hydroxy cis Δ9-hexadecenoyl-[acp] <=> a trans-Δ3-cis-Δ9-hexadecenoyl-[acp] + H2O  (intracellular)

155. MNXR62742_i, EC 1.1.1.100
   H(+) + NADPH + a 3-oxo-docosapentaenoyl [acp] <=> NADP(+) + 3R-hydroxy-docosapentaenoyl [acp]  (intracellular)
   Genes: MetaCyc_GJAS_4109_MONOMER or MetaCyc_GJAS_3198_MONOMER or MetaCyc_GJAS_865_MONOMER or MetaCyc_GJAS_988_MONOMER or MetaCyc_GJAS_1080_MONOMER or MetaCyc_GJAS_1156_MONOMER or MetaCyc_GJAS_2415_MONOMER or MetaCyc_GJAS_3994_MONOMER or MetaCyc_GJAS_4028_MONOMER

156. MNXR22342_i, EC 1.1.1.145
   H(+) + NADPH + 3-[(3aS,4S,7aS)-7a-methyl-1,5-dioxo-octahydro-1H-inden-4-yl]propanoyl-CoA <=> 5-hydroxy-3-[(3aS,4S,5R,7aS)-7a-methyl-1,5-dioxo-octahydro-1H-inden-4-yl]propanoyl-CoA + NADP(+)  (intracellular)

157. MNXR62680_i, EC 1.3.99.-
   AH2 + (2E)-3-[(3aS,4S,5R,7aS)-5-hydroxy-7a-methyl-1-oxo-octahydro-1H-inden-4-yl]prop-2-enoyl-CoA <=> 5-hydroxy-3-[(3aS,4S,5R,7aS)-7a-methyl-1,5-dioxo-octahydro-1H-inden-4-yl]propanoyl-CoA + an oxidized electron acceptor  (intracellular)

158. MNXR62190_i, EC 1.14.99.-
   2 H2O + demethylspheroidene + an oxidized electron acceptor <=> AH2 + 1-hydroxyneurosporene + dioxygen  (intracellular)
   Genes: MetaCyc_GJAS_1924_MONOMER

159. MNXR63676_i
   AH2 + benzoylsuccinyl-CoA <=> 2-carboxymethyl-3-hydroxyphenylpropionyl-CoA + an oxidized electron acceptor  (intracellular)
   Genes: MetaCyc_GJAS_3318_MONOMER

160. MNXR62089_i, EC 1.1.99.-
   octan-1-ol + an oxidized electron acceptor <=> AH2 + octanal  (intracellular)
   Genes: MetaCyc_GJAS_3420_MONOMER

161. MNXR63686_i, EC 1.1.1.-
   H(+) + 2-dehydro-L-idonate + AH2 <=> L-sorbosone 2,6-lactone + H2O + an oxidized electron acceptor  (intracellular)
   Genes: MetaCyc_GJAS_3207_MONOMER

162. MNXR63616_i
   L-xylo-hexos-2-ulose <=> L-sorbosone 2,6-lactone  (intracellular)

163. MNXR63618_i
   H(+) + ascorbate + AH2 <=> L-sorbosone 1,4-lactone + an oxidized electron acceptor  (intracellular)
   Genes: MetaCyc_GJAS_3207_MONOMER

164. MNXR63617_i
   L-xylo-hexos-2-ulose <=> L-sorbosone 1,4-lactone  (intracellular)

165. MNXR61977_i, EC 1.14.99.3
   2 H(+) + 3 AH2 + heme b + 3 dioxygen <=> Fe(2+) + 3 H2O + biliverdin(2-) + carbon monoxide + 3 an oxidized electron acceptor  (intracellular)
   Genes: MetaCyc_GJAS_4281_MONOMER or MetaCyc_GJAS_4218_MONOMER

166. MNXR57577_i, EC 4.1.99.17
   3 H(+) + 5'-deoxyadenosine + formate + L-methionine zwitterion + 4-amino-2-methyl-5-phosphonatomethylpyrimidine(2-) + carbon monoxide <=> S-adenosyl-L-methionine + 5-amino-1-(5-phosphonato-D-ribosyl)imidazol-3-ium  (intracellular)

167. S-adenosyl-L-methionine:fluoride adenosyltransferase (MNXR8095_i), EC 2.5.1.63
   5'-deoxy-5'-fluoroadenosine + L-methionine zwitterion <=> S-adenosyl-L-methionine + fluoride  (intracellular)
   KEGG R09637

168. MNXR23773_i, EC 2.1.1.163
   H(+) + menaquinol-10 + S-adenosyl-L-homocysteine <=> S-adenosyl-L-methionine + demethylmenaquinol-10  (intracellular)
   Genes: MetaCyc_GJAS_3306_MONOMER

169. MNXR23702_i, EC 2.1.1.163
   H(+) + menaquinol-9 + S-adenosyl-L-homocysteine <=> S-adenosyl-L-methionine + demethylmenaquinol-9  (intracellular)
   Genes: MetaCyc_GJAS_3306_MONOMER

170. MNXR23774_i, EC 2.1.1.163
   H(+) + menaquinol-11 + S-adenosyl-L-homocysteine <=> S-adenosyl-L-methionine + demethylmenaquinol-11  (intracellular)
   Genes: MetaCyc_GJAS_3306_MONOMER

171. MNXR52141_i, EC 2.1.1.-, 2.1.1.163
   S-adenosyl-L-homocysteine + a menaquinone <=> a demethylmenaquinone + S-adenosyl-L-methionine  (intracellular)
   Genes: MetaCyc_GJAS_3306_MONOMER

172. MNXR62488_i, EC 2.1.1.163
   H(+) + menaquinol-7 + S-adenosyl-L-homocysteine <=> S-adenosyl-L-methionine + demethylmenaquinol-7  (intracellular)
   Genes: MetaCyc_GJAS_3306_MONOMER

173. MNXR63708_i, EC 2.5.1.74
   H(+) + all-trans-Heptaprenyl diphosphate + 1,4-dihydroxy-2-naphthoate <=> diphosphate(3-) + CO(2) + demethylmenaquinol-7  (intracellular)

174. MNXR63797_i, EC 2.3.1.41
   H(+) + a myristoyl-[acp] + malonyl-CoA <=> CoA + CO(2) + a 3-oxo-palmitoyl-[acp]  (intracellular)
   Genes: MetaCyc_GJAS_3312_MONOMER or MetaCyc_GJAS_3598_MONOMER or MetaCyc_GJAS_865_MONOMER or MetaCyc_GJAS_1082_MONOMER or MetaCyc_GJAS_1230_MONOMER or MetaCyc_GJAS_1398_MONOMER

175. MNXR37885_i, EC 2.3.1.41
   CO(2) + a 3-oxo-palmitoyl-[acp] + holo-[acyl-carrier protein] <=> a myristoyl-[acp] + a malonyl-[acp]  (intracellular)

176. MNXR23880_i, EC 1.3.1.39
   H(+) + NADPH + a trans tetradec-2-enoyl-[acp] <=> NADP(+) + a myristoyl-[acp]  (intracellular)
   Genes: MetaCyc_GJAS_865_MONOMER

177. MNXR23953_i, EC 1.3.1.9
   H(+) + NADH(2-) + a trans tetradec-2-enoyl-[acp] <=> a myristoyl-[acp] + NAD(+)  (intracellular)

178. MNXR37201_i, EC 2.3.1.-
   holo-[acyl-carrier protein] + Kdo2-lipid A(6-) <=> (KDO)2-(lauroyl)-lipid IVA + a myristoyl-[acp]  (intracellular)

179. MNXR62610_i, EC 1.1.1.35
   H(+) + NADH(2-) + 3-oxodecanoyl-CoA <=> (S)-3-hydroxydecanoyl-CoA + NAD(+)  (intracellular)
   Genes: MetaCyc_GJAS_3318_MONOMER or MetaCyc_GJAS_3662_MONOMER or MetaCyc_GJAS_279_MONOMER or MetaCyc_GJAS_806_MONOMER or MetaCyc_GJAS_4030_MONOMER

180. MNXR61473_i, EC 1.8.1.4
   H(+) + NADH(2-) + a [lipoyl-carrier protein] N6-lipoyl-L-lysine <=> a [lipoyl-carrier protein] N6-dihydrolipoyl-L-lysine + NAD(+)  (intracellular)
   Genes: MetaCyc_GJAS_1597_MONOMER or MetaCyc_GJAS_2639_MONOMER

181. MNXR23378_i, EC 1.8.1.4
   H(+) + NADH(2-) + a [glycine-cleavage complex H protein] N6-lipoyl-L-lysine <=> a [glycine-cleavage complex H protein] N6-dihydrolipoyl-L-lysine + NAD(+)  (intracellular)

182. MNXR20390_i, EC 2.1.2.10
   a [glycine-cleavage complex H protein] N6-aminomethyldihydrolipoyl-L-lysine + (6S)-5,6,7,8-tetrahydrofolate <=> a [glycine-cleavage complex H protein] N6-dihydrolipoyl-L-lysine + NH4(+) + (6R)-5,10-methylenetetrahydrofolate  (intracellular)
   Genes: MetaCyc_GJAS_803_MONOMER

183. R09093 (MNXR18591_i)
   (6R)-5,10-methylenetetrahydrofolate + H2O <=> formaldehyde + (6S)-5,6,7,8-tetrahydrofolate  (intracellular)
   KEGG R09093

184. methanol:hydrogen-peroxide oxidoreductase (MNXR4427_i), EC 1.11.1.21, 1.11.1.6, 1.11.1.7
   2 H2O + formaldehyde <=> methanol + hydrogen peroxide  (intracellular)
   Genes: RSP_2380 or RSP_2779
   KEGG R00602

185. MNXR21002_i, EC 3.1.1.1
   H(+) + methanol + indole-3-acetate <=> methyl indole-3-acetate + H2O  (intracellular)
   Genes: MetaCyc_GJAS_1346_MONOMER

186. MNXR62209_i, EC 3.1.1.1
   H2O + methyl (-)-jasmonate <=> H(+) + methanol + jasmonate  (intracellular)
   Genes: MetaCyc_GJAS_1346_MONOMER

187. MNXR24752_i, EC 3.1.1.1
   H(+) + methanol + salicylate <=> methyl salicylate + H2O  (intracellular)
   Genes: MetaCyc_GJAS_1346_MONOMER

188. MNXR62022_i, EC 3.1.1.61
   methanol + peptidyl-glutamate <=> a protein-L-glutamate--O5-methyl-ester + H2O  (intracellular)
   Genes: MetaCyc_GJAS_172_MONOMER or MetaCyc_GJAS_1691_MONOMER

189. MNXR61903_i, EC 2.1.1.80
   S-adenosyl-L-methionine + peptidyl-glutamate <=> a protein-L-glutamate--O5-methyl-ester + S-adenosyl-L-homocysteine  (intracellular)
   Genes: MetaCyc_GJAS_171_MONOMER or MetaCyc_GJAS_1054_MONOMER or MetaCyc_GJAS_1692_MONOMER

190. MNXR23778_i, EC 2.1.1.163
   H(+) + menaquinol-13 + S-adenosyl-L-homocysteine <=> S-adenosyl-L-methionine + demethylmenaquinol-13  (intracellular)
   Genes: MetaCyc_GJAS_3306_MONOMER

191. MNXR23775_i, EC 2.1.1.163
   H(+) + menaquinol-12 + S-adenosyl-L-homocysteine <=> S-adenosyl-L-methionine + demethylmenaquinol-12  (intracellular)
   Genes: MetaCyc_GJAS_3306_MONOMER

192. MNXR23690_i, EC 2.1.1.163
   H(+) + menaquinone-7 + S-adenosyl-L-homocysteine <=> demethylmenaquinone-7 + S-adenosyl-L-methionine  (intracellular)

193. MNXR710_i, EC 2.1.1.163
   H(+) + S-adenosyl-L-homocysteine + menaquinol-8 <=> S-adenosyl-L-methionine + 2-demethylmenaquinol-8  (intracellular)
   Genes: MetaCyc_GJAS_3306_MONOMER

194. MNXR23710_i, EC 2.1.1.163
   H(+) + S-adenosyl-L-homocysteine + menaquinol-6 <=> S-adenosyl-L-methionine + demethylmenaquinol-6  (intracellular)
   Genes: MetaCyc_GJAS_3306_MONOMER

195. S-adenosyl-L-methionine:tRNA 5-methylaminomethyl-2-thiouridine methyltransferase (MNXR59168_i), EC 2.1.1.61
   H(+) + S-adenosyl-L-homocysteine + tRNA containing 5-methylaminomethyl-2-thiouridylate <=> S-adenosyl-L-methionine + a tRNA containing 5-aminomethyl-2-thiouridine  (intracellular)
   Genes: MetaCyc_GJAS_1237_MONOMER
   KEGG R00601

196. MNXR57541_i, EC 2.1.1.221
   H(+) + S-adenosyl-L-homocysteine + N1-methylguanine9 in tRNA <=> guanine9 in tRNA + S-adenosyl-L-methionine  (intracellular)
   Genes: MetaCyc_GJAS_2724_MONOMER

197. MNXR57540_i, EC 2.1.1.228
   H(+) + S-adenosyl-L-homocysteine + N1-methylguanine37 in tRNA <=> guanine37 in tRNA + S-adenosyl-L-methionine  (intracellular)
   Genes: MetaCyc_GJAS_2724_MONOMER

198. R02961 (MNXR19359_i), EC 2.1.1.72
   H(+) + DNA-6-Methyl-Amino-Purines + S-adenosyl-L-homocysteine <=> DNA-Adenines + S-adenosyl-L-methionine  (intracellular)
   Genes: MetaCyc_GJAS_3776_MONOMER or MetaCyc_GJAS_48_MONOMER
   KEGG R02961

199. MNXR57387_i, EC 2.1.1.172
   H(+) + N2-methylguanine1207 in 16S rRNA + S-adenosyl-L-homocysteine <=> guanine1207 in 16S rRNA + S-adenosyl-L-methionine  (intracellular)
   Genes: MetaCyc_GJAS_2351_MONOMER

200. MNXR24845_i, EC 2.1.1.33
   S-adenosyl-L-homocysteine + N7-methylguanine46 in tRNA <=> guanine46 in tRNA + S-adenosyl-L-methionine  (intracellular)
   Genes: MetaCyc_GJAS_3722_MONOMER

201. MNXR49917_i, EC 1.97.1.4
   S-adenosyl-L-methionine + a reduced flavodoxin + a [formate C acetyltransferase]-glycine <=> a [formate C acetyltransferase]-glycin -2-yl radical + a flavodoxin semiquinone + 5'-deoxyadenosine + L-methionine zwitterion  (intracellular)
   Genes: MetaCyc_GJAS_1938_MONOMER

202. MNXR57578_i, EC 4.1.99.19
   2 H(+) + 2-iminoacetate + 5'-deoxyadenosine + L-methionine zwitterion + 4-methylphenol + an oxidized electron acceptor <=> S-adenosyl-L-methionine + AH2 + L-tyrosine zwitterion  (intracellular)

203. MNXR62000_i
   pyruvate + AH2 <=> (S)-lactate + an oxidized electron acceptor  (intracellular)
   Genes: MetaCyc_GJAS_2500_MONOMER

204. donor:hydrogen-peroxide oxidoreductase (MNXR59494_i), EC 1.11.1.16, 1.11.1.21, 1.11.1.7
   2 H2O + an oxidized electron acceptor <=> hydrogen peroxide + AH2  (intracellular)
   Genes: MetaCyc_GJAS_2578_MONOMER
   KEGG R03532

205. MNXR63540_i, EC 1.2.99.3
   2 H2O + crocetin dialdehyde + an oxidized electron acceptor <=> 4 H(+) + AH2 + crocetin  (intracellular)
   Genes: MetaCyc_GJAS_3660_MONOMER

206. MNXR62255_i
   2 H(+) + ascorbate + an oxidized electron acceptor <=> AH2 + Ascorbate radical  (intracellular)

207. MNXR63289_i
   H(+) + 2-acetyllactate + an oxidized electron acceptor <=> CO(2) + butane-2,3-dione + AH2  (intracellular)

208. hydrogen:(acceptor) oxidoreductase (MNXR57817_i), EC 1.12.1.2, 1.12.2.1, 1.12.99.6
   AH2 <=> an oxidized electron acceptor + H2  (intracellular)
   Genes: MetaCyc_GJAS_2150_MONOMER or MetaCyc_GJAS_2151_MONOMER or MetaCyc_GJAS_2153_MONOMER or MetaCyc_GJAS_2154_MONOMER
   KEGG R07182

209. L-sorbose:acceptor 1-oxidoreductase (MNXR61183_i), EC 1.1.99.32
   AH2 + L-xylo-hexos-2-ulose <=> L-sorbopyranose + an oxidized electron acceptor  (intracellular)
   Genes: MetaCyc_GJAS_791_MONOMER
   KEGG R09551

210. D-Gluconate:acceptor 2-oxidoreductase (MNXR56657_i), EC 1.1.99.3
   AH2 + 2-dehydro-D-gluconate <=> D-gluconate + an oxidized electron acceptor  (intracellular)
   Genes: MetaCyc_GJAS_1405_MONOMER
   KEGG R01742

211. NADH:acceptor oxidoreductase (MNXR56309_i), EC 1.6.99.3, 1.6.99.5
   H(+) + NADH(2-) + an oxidized electron acceptor <=> AH2 + NAD(+)  (intracellular)
   Genes: MetaCyc_GJAS_1148_MONOMER or MetaCyc_GJAS_1847_MONOMER or MetaCyc_GJAS_1748_MONOMER
   KEGG R00281

212. MNXR62055_i, EC 1.14.-.-
   H2O + 3-demethylubiquinol-8 + an oxidized electron acceptor <=> 5-methoxy-2-methyl-3-octaprenylhydroquinone + AH2 + dioxygen  (intracellular)
   Genes: MetaCyc_GJAS_73_MONOMER

213. D-Sorbitol:(acceptor) 1-oxidoreductase (MNXR59278_i), EC 1.1.99.21
   AH2 + L-sorbopyranose <=> D-glucitol + an oxidized electron acceptor  (intracellular)
   Genes: MetaCyc_GJAS_1740_MONOMER
   KEGG R01697

214. D-amino-acid:(acceptor) oxidoreductase (deaminating) (MNXR60369_i), EC 1.4.99.1
   H2O + a D-amino acid + an oxidized electron acceptor <=> H(+) + NH4(+) + AH2 + a 2-oxocarboxylate  (intracellular)
   Genes: MetaCyc_GJAS_3247_MONOMER or MetaCyc_GJAS_928_MONOMER
   KEGG R07166

215. MNXR61909_i, EC 1.3.99.-
   crotonobetainyl-CoA + AH2 <=> gamma-butyrobetainyl-CoA + an oxidized electron acceptor  (intracellular)
   Genes: MetaCyc_GJAS_1127_MONOMER

216. MNXR63868_i, EC 2.8.3.-
   4-(trimethylammonio)butanoate + L-carnitinyl-CoA <=> (R)-carnitine + gamma-butyrobetainyl-CoA  (intracellular)
   Genes: MetaCyc_GJAS_43_MONOMER

217. L-carnitine hydro-lyase [4-(trimethylammonio)but-2-enoate-forming] (MNXR8550_i), EC 4.2.1.89
   (R)-carnitine <=> (E)-4-(trimethylammonio)but-2-enoate + H2O  (intracellular)
   Genes: MetaCyc_GJAS_43_MONOMER
   KEGG R01925

218. MNXR62007_i, EC 6.2.1.-
   diphosphate(3-) + AMP + L-carnitinyl-CoA <=> CoA + (R)-carnitine + ATP  (intracellular)
   Genes: MetaCyc_GJAS_186_MONOMER

219. AMP,sulfite:acceptor oxidoreductase (adenosine-5'-phosphosulfate-forming) (MNXR56711_i), EC 1.8.99.2
   2 H(+) + AMP + HSO(3)(-) + an oxidized electron acceptor <=> AH2 + adenosine 5'-phosphosulfate  (intracellular)
   Genes: MetaCyc_GJAS_539_MONOMER
   KEGG R00860

220. MNXR58298_i, EC 1.2.99.2
   H2O + carbon monoxide + an oxidized electron acceptor <=> CO(2) + AH2  (intracellular)
   Genes: MetaCyc_GJAS_1504_MONOMER or MetaCyc_GJAS_1506_MONOMER

221. (R)-2-hydroxy-acid:acceptor 2-oxidoreductase (MNXR56597_i), EC 1.1.99.6
   pyruvate + AH2 <=> (R)-lactate + an oxidized electron acceptor  (intracellular)
   Genes: MetaCyc_GJAS_3493_MONOMER
   KEGG R00297

222. MNXR61446_i, EC 1.1.2.5
   2 H(+) + 2 a reduced cytochrome c-553 + pyruvate <=> 2 an oxidized cytochrome c-553 + (R)-lactate  (intracellular)
   Genes: MetaCyc_GJAS_2067_MONOMER

223. MNXR49244_i, EC 1.1.5.-
   pyruvate + an electron-transfer-related quinol <=> an electron-transfer-related quinone + (R)-lactate  (intracellular)
   Genes: MetaCyc_GJAS_2067_MONOMER

224. MNXR49865_i, EC 1.1.5.3
   glycerone phosphate + an electron-transfer-related quinol <=> an electron-transfer-related quinone + sn-glycerol 3-phosphate(2-)  (intracellular)
   Genes: MetaCyc_GJAS_3690_MONOMER or MetaCyc_GJAS_1287_MONOMER

225. MNXR49357_i, EC 1.8.5.4
   an electron-transfer-related quinone + hydrogen sulfide <=> intracellular S0 + an electron-transfer-related quinol  (intracellular)
   Genes: MetaCyc_GJAS_3689_MONOMER

226. MNXR37479_i
   intracellular S0 + holo-[acyl-carrier protein] <=> a perthiol + intracellular S0  (intracellular)

227. MNXR37480_i
   a DsrEFH complex + a perthiol <=> [DsrEFH complex] persulfide + holo-[acyl-carrier protein]  (intracellular)

228. MNXR21810_i
   a DsrEFH complex + [DsrC] persulfide <=> [DsrEFH complex] persulfide + a DsrC sulfur carrier protein  (intracellular)

229. MNXR21790_i, EC 1.8.99.1
   3 H2O + [DsrC] persulfide <=> HSO(3)(-) + a DsrC sulfur carrier protein  (intracellular)
   Genes: MetaCyc_GJAS_540_MONOMER

230. MNXR21792_i
   a DsrC protein with an intramolecular disulfide bond <=> a DsrC sulfur carrier protein  (intracellular)

231. MNXR23192_i
   H(+) + HSO(3)(-) <=> HSO(3)(-)  (intracellular)

232. MNXR21811_i, EC 1.8.99.1
   3 H2O + [DsrC] persulfide <=> HSO(3)(-) + a DsrC protein with an intramolecular disulfide bond  (intracellular)
   Genes: MetaCyc_GJAS_540_MONOMER

233. MNXR37478_i
   a DsrC protein with an intramolecular disulfide bond + hydrogen sulfide <=> [DsrC] persulfide  (intracellular)

234. MNXR64034_i, EC 2.3.1.41
   a cis-delta11-C30:1-[acp] + a malonyl-[acp] <=> a cis-delta13-3-oxo-C32:1-[acp] + CO(2) + holo-[acyl-carrier protein]  (intracellular)
   Genes: MetaCyc_GJAS_3312_MONOMER or MetaCyc_GJAS_3598_MONOMER or MetaCyc_GJAS_1082_MONOMER or MetaCyc_GJAS_1230_MONOMER or MetaCyc_GJAS_1398_MONOMER

235. MNXR64039_i, EC 1.1.1.100
   H(+) + a cis-delta13-3-oxo-C32:1-[acp] + NADPH <=> a cis-delta13-3-hydroxyC32:1-[acp] + NADP(+)  (intracellular)
   Genes: MetaCyc_GJAS_2272_MONOMER

236. MNXR64056_i, EC 1.1.1.100
   H(+) + a cis,cis-delta7,25-3-oxo-C44:2-[acp] + NADPH <=> a cis,cis-delta7,25-3-hydroxyC44:2-[acp] + NADP(+)  (intracellular)
   Genes: MetaCyc_GJAS_2272_MONOMER or MetaCyc_GJAS_4109_MONOMER or MetaCyc_GJAS_3198_MONOMER or MetaCyc_GJAS_988_MONOMER or MetaCyc_GJAS_1080_MONOMER or MetaCyc_GJAS_1156_MONOMER or MetaCyc_GJAS_2415_MONOMER or MetaCyc_GJAS_3994_MONOMER or MetaCyc_GJAS_4028_MONOMER

237. MNXR64080_i, EC 1.1.1.100
   H(+) + a cis-delta5-3-oxo-C24:1-[acp] + NADPH <=> a cis-delta5-3-hydroxyC24:1-[acp] + NADP(+)  (intracellular)
   Genes: MetaCyc_GJAS_4109_MONOMER or MetaCyc_GJAS_3198_MONOMER or MetaCyc_GJAS_988_MONOMER or MetaCyc_GJAS_1080_MONOMER or MetaCyc_GJAS_1156_MONOMER or MetaCyc_GJAS_2415_MONOMER or MetaCyc_GJAS_3994_MONOMER or MetaCyc_GJAS_4028_MONOMER

238. RXN-14014
   (4S)-4-hydroxy-2,3,4,5-tetrahydro-(2S)-dipicolinate + NADPH + H(+) <=> (S)-2,3,4,5-tetrahydrodipicolinate(2-) + NADP(+) + H2O  (intracellular)
   Genes: MetaCyc_GJAS_2786_MONOMER

239. MNXR23932_i, EC 1.1.1.100
   H(+) + a 3-oxo-stearoyl-[acp] + NADPH <=> a (R)-3-hydroxystearoyl-[acp] + NADP(+)  (intracellular)
   Genes: MetaCyc_GJAS_4109_MONOMER or MetaCyc_GJAS_3198_MONOMER or MetaCyc_GJAS_865_MONOMER or MetaCyc_GJAS_988_MONOMER or MetaCyc_GJAS_1080_MONOMER or MetaCyc_GJAS_1156_MONOMER or MetaCyc_GJAS_2415_MONOMER or MetaCyc_GJAS_3994_MONOMER or MetaCyc_GJAS_4028_MONOMER

240. MNXR23933_i, EC 4.2.1.59
   a trans-octadec-2-enoyl-[acp] + H2O <=> a (R)-3-hydroxystearoyl-[acp]  (intracellular)

241. MNXR64017_i, EC 1.1.1.100
   H(+) + a cis,cis-delta15,33-3-oxo-C52:2-[acp] + NADPH <=> a cis,cis-delta15,33-3-hydroxy C52:2-[acp] + NADP(+)  (intracellular)
   Genes: MetaCyc_GJAS_2272_MONOMER or MetaCyc_GJAS_4109_MONOMER or MetaCyc_GJAS_3198_MONOMER or MetaCyc_GJAS_988_MONOMER or MetaCyc_GJAS_1080_MONOMER or MetaCyc_GJAS_1156_MONOMER or MetaCyc_GJAS_2415_MONOMER or MetaCyc_GJAS_3994_MONOMER or MetaCyc_GJAS_4028_MONOMER

242. MNXR64024_i, EC 1.1.1.100
   H(+) + a cis,cis-delta5,23-3-oxo-C42:2-[acp] + NADPH <=> a cis,cis-delta5,23-3-hydroxyC42:2-[acp] + NADP(+)  (intracellular)
   Genes: MetaCyc_GJAS_2272_MONOMER or MetaCyc_GJAS_4109_MONOMER or MetaCyc_GJAS_3198_MONOMER or MetaCyc_GJAS_988_MONOMER or MetaCyc_GJAS_1080_MONOMER or MetaCyc_GJAS_1156_MONOMER or MetaCyc_GJAS_2415_MONOMER or MetaCyc_GJAS_3994_MONOMER or MetaCyc_GJAS_4028_MONOMER

243. MNXR24442_i, EC 1.1.1.100
   NADPH + a 3-oxo-behenoyl-[acp] <=> NADP(+) + a (R)-3-hydroxybehenoyl-[acp]  (intracellular)
   Genes: MetaCyc_GJAS_4109_MONOMER or MetaCyc_GJAS_3198_MONOMER or MetaCyc_GJAS_988_MONOMER or MetaCyc_GJAS_1080_MONOMER or MetaCyc_GJAS_1156_MONOMER or MetaCyc_GJAS_2415_MONOMER or MetaCyc_GJAS_3994_MONOMER or MetaCyc_GJAS_4028_MONOMER or MetaCyc_GJAS_2272_MONOMER

244. MNXR24505_i, EC 4.2.1.-
   H2O + a trans-docos-2-enoyl-[acp] <=> a (R)-3-hydroxybehenoyl-[acp]  (intracellular)

245. MNXR19616_i, EC 1.1.1.100
   H(+) + NADPH + a 3-oxoacyl-[acp] <=> NADP(+) + a (3R)-3-hydroxyacyl-[acyl-carrier protein]  (intracellular)
   Genes: MetaCyc_GJAS_2272_MONOMER or MetaCyc_GJAS_4109_MONOMER or MetaCyc_GJAS_3198_MONOMER or MetaCyc_GJAS_865_MONOMER or MetaCyc_GJAS_988_MONOMER or MetaCyc_GJAS_1080_MONOMER or MetaCyc_GJAS_1156_MONOMER or MetaCyc_GJAS_2415_MONOMER or MetaCyc_GJAS_3994_MONOMER or MetaCyc_GJAS_4028_MONOMER

246. MNXR19611_i, EC 4.2.1.59
   H2O + a trans-2-enoyl-[acyl-carrier protein] <=> a (3R)-3-hydroxyacyl-[acyl-carrier protein]  (intracellular)
   Genes: MetaCyc_GJAS_865_MONOMER

247. MNXR21510_i, EC 1.1.1.100
   H(+) + a 3-oxo-pimelyl-[acp] methyl ester + NADPH <=> a 3R-hydroxypimelyl-[acp] methyl ester + NADP(+)  (intracellular)
   Genes: MetaCyc_GJAS_2272_MONOMER

248. MNXR64040_i, EC 1.1.1.100
   H(+) + a cis,cis-delta7,19-3-oxo-C38:2-[acp] + NADPH <=> a cis,cis-delta7,19-3-hydroxyC38:2-[acp] + NADP(+)  (intracellular)
   Genes: MetaCyc_GJAS_2272_MONOMER or MetaCyc_GJAS_4109_MONOMER or MetaCyc_GJAS_3198_MONOMER or MetaCyc_GJAS_988_MONOMER or MetaCyc_GJAS_1080_MONOMER or MetaCyc_GJAS_1156_MONOMER or MetaCyc_GJAS_2415_MONOMER or MetaCyc_GJAS_3994_MONOMER or MetaCyc_GJAS_4028_MONOMER

249. MNXR64074_i, EC 1.1.1.100
   H(+) + a cis,cis-delta21,39-3-oxo-C58:2-[acp] + NADPH <=> a cis,cis-delta21,39-3-hydroxyC58:2-[acp] + NADP(+)  (intracellular)
   Genes: MetaCyc_GJAS_2272_MONOMER or MetaCyc_GJAS_4109_MONOMER or MetaCyc_GJAS_3198_MONOMER or MetaCyc_GJAS_988_MONOMER or MetaCyc_GJAS_1080_MONOMER or MetaCyc_GJAS_1156_MONOMER or MetaCyc_GJAS_2415_MONOMER or MetaCyc_GJAS_3994_MONOMER or MetaCyc_GJAS_4028_MONOMER

250. MNXR64085_i, EC 1.1.1.100
   H(+) + a cis,cis-delta11,29-3-oxo-C48:2-[acp] + NADPH <=> a cis,cis-delta11,29-3-hydroxy C48:2-[acp] + NADP(+)  (intracellular)
   Genes: MetaCyc_GJAS_2272_MONOMER or MetaCyc_GJAS_4109_MONOMER or MetaCyc_GJAS_3198_MONOMER or MetaCyc_GJAS_988_MONOMER or MetaCyc_GJAS_1080_MONOMER or MetaCyc_GJAS_1156_MONOMER or MetaCyc_GJAS_2415_MONOMER or MetaCyc_GJAS_3994_MONOMER or MetaCyc_GJAS_4028_MONOMER

251. reduced-riboflavin:NADP+ oxidoreductase (MNXR2261_i), EC 1.5.1.30, 1.5.1.41
   2 H(+) + riboflavin + NADPH <=> H(+) + reduced riboflavin + NADP(+)  (intracellular)
   Genes: MetaCyc_GJAS_3204_MONOMER
   KEGG R05707

252. MNXR64091_i, EC 1.1.1.100
   H(+) + a cis,cis-delta19,31-3-oxo-C50:2-[acp] + NADPH <=> a cis,cis-delta19,31-3-hydroxyC50:2-[acp] + NADP(+)  (intracellular)
   Genes: MetaCyc_GJAS_2272_MONOMER or MetaCyc_GJAS_4109_MONOMER or MetaCyc_GJAS_3198_MONOMER or MetaCyc_GJAS_988_MONOMER or MetaCyc_GJAS_1080_MONOMER or MetaCyc_GJAS_1156_MONOMER or MetaCyc_GJAS_2415_MONOMER or MetaCyc_GJAS_3994_MONOMER or MetaCyc_GJAS_4028_MONOMER

253. MNXR20965_i, EC 1.1.1.100
   H(+) + a 3-oxo-cis-Δ7-tetradecenoyl-[acp] + NADPH <=> a 3R-hydroxy cis Δ7-tetradecenoyl-[acp] + NADP(+)  (intracellular)
   Genes: MetaCyc_GJAS_2272_MONOMER or MetaCyc_GJAS_4109_MONOMER or MetaCyc_GJAS_3198_MONOMER or MetaCyc_GJAS_988_MONOMER or MetaCyc_GJAS_1080_MONOMER or MetaCyc_GJAS_1156_MONOMER or MetaCyc_GJAS_2415_MONOMER or MetaCyc_GJAS_3994_MONOMER or MetaCyc_GJAS_4028_MONOMER

254. MNXR20966_i, EC 4.2.1.59
   a 3R-hydroxy cis Δ7-tetradecenoyl-[acp] <=> a trans-Δ3-cis-Δ7-tetradecenoyl-[acp] + H2O  (intracellular)

255. MNXR23892_i, EC 1.1.1.100
   H(+) + a 3-oxo-cis-vaccenoyl-[acp] + NADPH <=> a (R)-3-hydroxy-cis-vaccenoyl-[acp] + NADP(+)  (intracellular)
   Genes: MetaCyc_GJAS_2272_MONOMER

256. MNXR23893_i, EC 4.2.1.59
   a (R)-3-hydroxy-cis-vaccenoyl-[acp] <=> a cis-vaccen-2-enoyl-[acp] + H2O  (intracellular)

257. MNXR64031_i, EC 1.1.1.100
   H(+) + a cis,cis-delta13,25-3-oxo-C44:2-[acp] + NADPH <=> a cis,cis-delta13,25-3-hydroxyC44:2-[acp] + NADP(+)  (intracellular)
   Genes: MetaCyc_GJAS_2272_MONOMER or MetaCyc_GJAS_4109_MONOMER or MetaCyc_GJAS_3198_MONOMER or MetaCyc_GJAS_988_MONOMER or MetaCyc_GJAS_1080_MONOMER or MetaCyc_GJAS_1156_MONOMER or MetaCyc_GJAS_2415_MONOMER or MetaCyc_GJAS_3994_MONOMER or MetaCyc_GJAS_4028_MONOMER

258. MNXR64043_i, EC 1.1.1.100
   H(+) + a cis-delta21-3-oxo-C40:1-[acp] + NADPH <=> a cis-delta21-3-hydroxyC40:1-[acp] + NADP(+)  (intracellular)
   Genes: MetaCyc_GJAS_2272_MONOMER

259. MNXR23882_i, EC 1.1.1.100
   H(+) + NADPH + a 3-oxo-palmitoyl-[acp] <=> an (R)-3-hydroxypalmitoyl-[acp] + NADP(+)  (intracellular)
   Genes: MetaCyc_GJAS_2272_MONOMER

260. MNXR20008_i, EC 4.2.1.59
   H2O + a trans hexadecenoyl-[acp] <=> an (R)-3-hydroxypalmitoyl-[acp]  (intracellular)

261. MNXR64021_i, EC 1.1.1.100
   H(+) + a cis-delta11-3-oxo-C30:1-[acp] + NADPH <=> a cis-delta11-3-hydroxyC30:1-[acp] + NADP(+)  (intracellular)
   Genes: MetaCyc_GJAS_2272_MONOMER

262. MNXR64035_i, EC 1.1.1.100
   H(+) + a cis-delta9-3-oxo-C28:1-[acp] + NADPH <=> a cis-delta9-3-hydroxyC28:1-[acp] + NADP(+)  (intracellular)
   Genes: MetaCyc_GJAS_2272_MONOMER

263. MNXR64079_i, EC 1.1.1.100
   H(+) + a cis,cis-delta17,29-3-oxo-C48:2-[acp] + NADPH <=> a cis,cis-delta17,29-3-hydroxyC48:2-[acp] + NADP(+)  (intracellular)
   Genes: MetaCyc_GJAS_2272_MONOMER or MetaCyc_GJAS_4109_MONOMER or MetaCyc_GJAS_3198_MONOMER or MetaCyc_GJAS_988_MONOMER or MetaCyc_GJAS_1080_MONOMER or MetaCyc_GJAS_1156_MONOMER or MetaCyc_GJAS_2415_MONOMER or MetaCyc_GJAS_3994_MONOMER or MetaCyc_GJAS_4028_MONOMER

264. MNXR21506_i, EC 1.1.1.100
   H(+) + a 3-oxo-glutaryl-[acp] methyl ester + NADPH <=> a 3R-hydroxyglutaryl-[acp] methyl ester + NADP(+)  (intracellular)
   Genes: MetaCyc_GJAS_2272_MONOMER

265. MNXR23888_i, EC 1.1.1.100
   H(+) + a 3-oxo-petroslinoyl-[acp] + NADPH <=> a (R)-3-hydroxypetroselinoyl-[acp] + NADP(+)  (intracellular)
   Genes: MetaCyc_GJAS_2272_MONOMER

266. MNXR23889_i, EC 4.2.1.-
   a petrosel-2-enoyl-[acp] + H2O <=> a (R)-3-hydroxypetroselinoyl-[acp]  (intracellular)

267. MNXR64051_i, EC 1.1.1.100
   H(+) + a cis-delta15-3-oxo-C34:1-[acp] + NADPH <=> a cis-delta15-3-hydroxyC34:1-[acp] + NADP(+)  (intracellular)
   Genes: MetaCyc_GJAS_2272_MONOMER